Swainston2016 - Reconstruction of human metabolic network (Recon 2.2) (WalhoutLab/eFPA): Fatty acid oxidation (part 5 of 6)
Organism: an organism or community that the file does not name
809 reactions and 87 genes.

576. RE3156 (RE3156X), EC 1.1.1.35
   3(S)-hydroxy-tetracosa-6,9,12,15,18-all-cis-pentaenoyl-CoA + NAD(1-) <-> 3-oxo-all-cis-6,9,12,15,18-tetracosapentaenoyl-CoA + H+ + NADH(2-)  (peroxisome)
   Genes: HGNC:3247 or HGNC:5213

577. RE3250 (RE3250X), EC 1.1.1.35
   24(R),25(R)-varanoyl-CoA + NAD(1-) <-> 3alpha,7alpha,12alpha-trihydroxy-24-oxo-5beta-cholestan-26-oyl-CoA(4-) + H+ + NADH(2-)  (peroxisome)
   Genes: HGNC:3247 or HGNC:5213

578. fatty acid beta oxidation(C10:1-->C8:0)x (FAOXC101C8x)
   coenzyme A(4-) + trans-dec-2-enoyl-CoA(4-) + H2O + NAD(1-) -> acetyl-CoA(4-) + H+ + NADH(2-) + octanoyl-CoA(4-)  (peroxisome)
   Genes: HGNC:3247 and HGNC:5213 and HGNC:82
   Note: NOTES: peroxisomal beta oxidation reaction.

579. Octanoyl-CoA:L-carnitine O-octanoyltransferase EC:2.3.1.137 (r0637)
   (R)-carnitine + octanoyl-CoA(4-) -> O-octanoyl-L-carnitine + coenzyme A(4-)  (peroxisome)
   Genes: HGNC:2366

580. acetyl-CoA C-acetyltransferase (dodecanoyl), peroxisomal (ACACT6p), EC 2.3.1.16
   3-oxotetradecanoyl-CoA + coenzyme A(4-) -> acetyl-CoA(4-) + lauroyl-CoA(4-)  (peroxisome)
   Genes: HGNC:82

581. EC:1.3.3.6 (r1443)
   lauroyl-CoA(4-) + dioxygen -> trans-dodec-2-enoyl-CoA(4-) + hydrogen peroxide  (peroxisome)
   Genes: HGNC:119 or HGNC:121

582. (S)-3-Hydroxydodecanoyl-CoA hydro-lyase Fatty acid elongation in mitochondria / Fatty acid metabolism EC:4.2.1.17 (r0661)
   trans-dodec-2-enoyl-CoA(4-) + H2O -> (S)-3-hydroxylauroyl-CoA(4-)  (peroxisome)
   Genes: HGNC:3151 and HGNC:3247 and HGNC:4801

583. (S)-3-Hydroxydodecanoyl-CoA:NAD+ oxidoreductase Fatty acid elongation in mitochondria / Fatty acid metabolism EC:1.1.1.211 EC:1.1.1.35 (r0723)
   (S)-3-hydroxylauroyl-CoA(4-) + NAD(1-) -> 3-oxolauroyl-CoA + H+ + NADH(2-)  (peroxisome)
   Genes: HGNC:3247 or HGNC:5213

584. fatty acid beta xoidation(C12:1-->C10)x (FAOXC121C10x)
   coenzyme A(4-) + trans-dodec-2-enoyl-CoA(4-) + H2O + NAD(1-) -> acetyl-CoA(4-) + decanoyl-CoA(4-) + H+ + NADH(2-)  (peroxisome)
   Genes: HGNC:3247 and HGNC:5213 and HGNC:82

585. acetyl-CoA acyltransferase (tetradecanoyl-CoA), peroxisomal (ACACT7p), EC 2.3.1.16
   3-oxopalmitoyl-CoA(4-) + coenzyme A(4-) -> acetyl-CoA(4-) + myristoyl-CoA(4-)  (peroxisome)
   Genes: HGNC:82

586. EC:1.3.3.6 (r1444)
   dioxygen + myristoyl-CoA(4-) -> trans-tetradec-2-enoyl-CoA(4-) + hydrogen peroxide  (peroxisome)
   Genes: HGNC:119 or HGNC:121

587. (S)-3-Hydroxytetradecanoyl-CoA hydro-lyase Fatty acid elongation in mitochondria / Fatty acid metabolism EC:4.2.1.17 (r0721)
   trans-tetradec-2-enoyl-CoA(4-) + H2O -> (S)-3-hydroxytetradecanoyl-CoA(4-)  (peroxisome)
   Genes: HGNC:3151 and HGNC:3247 and HGNC:4801

588. (S)-3-Hydroxytetradecanoyl-CoA:NAD+ oxidoreductase Fatty acid elongation in mitochondria / Fatty acid metabolism EC:1.1.1.35 EC:1.1.1.211 (r0719)
   (S)-3-hydroxytetradecanoyl-CoA(4-) + NAD(1-) -> 3-oxotetradecanoyl-CoA + H+ + NADH(2-)  (peroxisome)
   Genes: HGNC:3247 or HGNC:5213

589. acetyl-CoA acyltransferase (hexadecanoyl-CoA), peroxisomal (ACACT8p), EC 2.3.1.16
   3-oxooctadecanoyl-CoA + coenzyme A(4-) -> acetyl-CoA(4-) + palmitoyl-CoA(4-)  (peroxisome)
   Genes: HGNC:82

590. acyl-CoA oxidase (hexadecanoyl-CoA), peroxisomal (ACOAO7p), EC 1.3.3.6
   dioxygen + palmitoyl-CoA(4-) -> hydrogen peroxide + (E)-hexadec-2-enoyl-CoA(4-)  (peroxisome)
   Genes: HGNC:119

591. (S)-3-Hydroxyhexadecanoyl-CoA hydro-lyase Fatty acid elongation in mitochondria / Fatty acid metabolism EC:4.2.1.17 (r0717)
   H2O + (E)-hexadec-2-enoyl-CoA(4-) -> (S)-3-hydroxypalmitoyl-CoA(4-)  (peroxisome)
   Genes: HGNC:3151 and HGNC:3247 and HGNC:4801

592. (S)-3-Hydroxyhexadecanoyl-CoA:NAD+ oxidoreductase Fatty acid elongation in mitochondria / Fatty acid metabolism EC:1.1.1.35 EC:1.1.1.211 (r0715)
   (S)-3-hydroxypalmitoyl-CoA(4-) + NAD(1-) -> 3-oxopalmitoyl-CoA(4-) + H+ + NADH(2-)  (peroxisome)
   Genes: HGNC:3247 or HGNC:5213

593. peroxisomal acyl-CoA thioesterase (PTE2x), EC 3.1.2.2, 3.1.2.22
   H2O + palmitoyl-CoA(4-) -> coenzyme A(4-) + H+ + palmitate  (peroxisome)
   Genes: HGNC:15919 or HGNC:18431 or HGNC:19748

594. acetyl-CoA acyltransferase (tetracosanoyl-CoA), peroxisomal (ACACT9p), EC 2.3.1.16
   3-oxohexacosanoyl-CoA + coenzyme A(4-) -> acetyl-CoA(4-) + tetracosanoyl-CoA(4-)  (peroxisome)
   Genes: HGNC:82

595. Fatty acid beta oxidation(C24-->C22)x (FAOXC24C22x)
   coenzyme A(4-) + H2O + tetracosanoyl-CoA(4-) + NAD(1-) + dioxygen -> acetyl-CoA(4-) + behenoyl-CoA(4-) + hydrogen peroxide + H+ + NADH(2-)  (peroxisome)
   Genes: HGNC:119 and HGNC:3247 and HGNC:5213 and HGNC:82
   Note: NOTES: one cycle of beta oxidation.this occurs in peroxisomes.the peroxisomal multifunctional enzyme acts as a catalyst for the formation of ketoacyl intermediates.

596. fatty acid beta oxidation(C22-->C20)x (FAOXC22C20x)
   coenzyme A(4-) + behenoyl-CoA(4-) + H2O + NAD(1-) + dioxygen -> acetyl-CoA(4-) + icosanoyl-CoA + hydrogen peroxide + H+ + NADH(2-)  (peroxisome)
   Genes: HGNC:119 and HGNC:3247 and HGNC:5213 and HGNC:82
   Note: NOTES: one cycle of peroxisomal beta oxidation

597. Beta oxidation of long chain fatty acid (FAOXC200180x), EC 4.2.1.74
   icosanoyl-CoA + coenzyme A(4-) + H2O + NAD(1-) + dioxygen -> acetyl-CoA(4-) + hydrogen peroxide + H+ + NADH(2-) + stearoyl-CoA(4-)  (peroxisome)
   Genes: (HGNC:10606 and HGNC:119 and (HGNC:3247 or HGNC:5213)) or (HGNC:119 and (HGNC:3247 or HGNC:5213) and HGNC:82)
   Note: NOTES: peroxisomal (very long chain FA) - in peroxisome, no fad, 1ste set of beta-ox is by acyl-coa oxidase (passes electrons directly to o2 -> h2o2) c20:0 -> c18:0 4 step FAO lumped also includes EC 1.1.1.35, 1.1.1.211, 1.3.3.6, 4.2.1.17, 4.2.1.74 NJ

598. Beta oxidation of long chain fatty acid (FAOXC180x), EC 2.3.1.16
   coenzyme A(4-) + H2O + NAD(1-) + dioxygen + stearoyl-CoA(4-) -> acetyl-CoA(4-) + hydrogen peroxide + H+ + NADH(2-) + palmitoyl-CoA(4-)  (peroxisome)
   Genes: (HGNC:10606 and HGNC:119 and (HGNC:3247 or HGNC:5213)) or (HGNC:119 and (HGNC:3247 or HGNC:5213) and HGNC:82)
   Note: NOTES: - in peroxisome, no fad, 1ste set of beta-ox is by acyl-coa oxidase (passes electrons directly to o2 -> h2o2) NJ

599. Palmitoyl-CoA:L-carnitine O-palmitoyltransferase Fatty acid metabolism EC:2.3.1.21 (r0437)
   (R)-carnitine + palmitoyl-CoA(4-) <-> coenzyme A(4-) + O-palmitoyl-L-carnitine  (peroxisome)

600. carnitine dimethyl nonanoyl transferase, revsible, peroxisomal (CSNAT2x), EC 2.3.1.7
   (R)-carnitine + 4,8 dimethylnonanoyl-CoA <-> coenzyme A(4-) + O-(4,8-dimethylnonanoyl)carnitine  (peroxisome)
   Genes: HGNC:2342 or HGNC:2366

601. Beta oxidation of long chain fatty acid (FAOXC183806x), EC 4.2.1.74
   5 coenzyme A(4-) + 5 H2O + gamma-linolenoyl-CoA(4-) + 5 NAD(1-) + 2 dioxygen -> 5 acetyl-CoA(4-) + 2 hydrogen peroxide + 5 H+ + 5 NADH(2-) + octanoyl-CoA(4-)  (peroxisome)
   Genes: (HGNC:119 and HGNC:3247 and HGNC:82) or (HGNC:119 and HGNC:5213 and HGNC:82)
   Note: NOTES: _5 rounds of beta ox, 3 degrees loss of saturation -> only 2 fad oxidized to fadh2 - in peroxisome, no fad, 1ste set of beta-ox is by acyl-coa oxidase (passes electrons directly to o2 -> h2o2) peroxisomal (very long chain FA) c18:3,n-6 -> c8:0, 4 step FAO lumped for 2 rounds  also includes EC 1.1.1.35, 1.1.1.211, 1.3.3.6, 4.2.1.17, 4.2.1.74 NJ

602. fatty acid beta oxidation(C8-->C6)x (FAOXC8C6x)
   coenzyme A(4-) + H2O + NAD(1-) + dioxygen + octanoyl-CoA(4-) -> acetyl-CoA(4-) + hydrogen peroxide + H+ + hexanoyl-CoA(4-) + NADH(2-)  (peroxisome)
   Genes: HGNC:119 and HGNC:3247 and HGNC:5213 and HGNC:82

603. fatty acid beta oxidation(C6-->C4)x (FAOXC6C4x)
   coenzyme A(4-) + H2O + hexanoyl-CoA(4-) + NAD(1-) + dioxygen -> acetyl-CoA(4-) + butyryl-CoA(4-) + hydrogen peroxide + H+ + NADH(2-)  (peroxisome)
   Genes: HGNC:119 and HGNC:3247 and HGNC:5213 and HGNC:82

604. Beta oxidation of long chain fatty acid (FAOXC2051843x), EC 4.2.1.74
   coenzyme A(4-) + H2O + NAD(1-) + (5Z,8Z,11Z,14Z,17Z)-icosapentaenoyl-CoA(4-) -> acetyl-CoA(4-) + H+ + NADH(2-) + (6Z,9Z,12Z,15Z)-octadecatetraenoyl-CoA(4-)  (peroxisome)
   Genes: (HGNC:119 and HGNC:3247 and HGNC:82) or (HGNC:119 and HGNC:5213 and HGNC:82)
   Note: NOTES: _1 round beta ox, 1 degree loss of sat -> no fad oxidation - in peroxisome, no fad, 1ste set of beta-ox is by acyl-coa oxidase (passes electrons directly to o2 -> h2o2) peroxisomal (very long chain FA) c20:5,n-3 -> c18:4, n-3 - final '3' in abbreviation indicates omega3 FA 4 step FAO lumped for 2 rounds  also includes EC 1.1.1.35, 1.1.1.211, 1.3.3.6, 4.2.1.17, 4.2.1.74 NJ

605. fatty acid beta oxidation(C18:4-->C16:4)x (FAOXC184C164x)
   coenzyme A(4-) + H2O + NAD(1-) + dioxygen + (6Z,9Z,12Z,15Z)-octadecatetraenoyl-CoA(4-) -> 4,7,10,13-hexadecatetraenoylcoa + acetyl-CoA(4-) + hydrogen peroxide + H+ + NADH(2-)  (peroxisome)
   Genes: HGNC:119 and HGNC:3247 and HGNC:5213 and HGNC:82
   Note: NOTES: peroxisoaml beta oxidation

606. fatty acid beta oxidation(C16:4-->C16:5)x (FAOXC164C165x)
   4,7,10,13-hexadecatetraenoylcoa + dioxygen -> hydrogen peroxide + 2,4,7,10,13-hexadecapentaenoylcoa  (peroxisome)
   Genes: HGNC:119
   Note: NOTES: peroxisomal acyl coA oxidase reaction.

607. fatty acid beta oxidation(C16:5-->C16:4)x (FAOXC165C164x)
   H+ + 2,4,7,10,13-hexadecapentaenoylcoa + NADPH(4-) -> 3,7,10,13-hexadecatetraenoylcoa + NADP(3-)  (peroxisome)
   Genes: HGNC:2754
   Note: NOTES: delta-2,4-dienoyl coA reductase reaction

608. isomerization(C16:4)x (FAOXC164x)
   3,7,10,13-hexadecatetraenoylcoa -> 2,7,10,13-hexadecatetraenoylcoa  (peroxisome)
   Genes: HGNC:14601 or HGNC:3247
   Note: NOTES: delta3-cis- delta2-trans isomerase

609. fatty acid beta oxidation(C16:4-->C14:3)x (FAOXC164C143x)
   2,7,10,13-hexadecatetraenoylcoa + coenzyme A(4-) + H2O + NAD(1-) -> 5,8,11-tetradecatrienoylcoa + acetyl-CoA(4-) + H+ + NADH(2-)  (peroxisome)
   Genes: HGNC:3247 and HGNC:5213 and HGNC:82
   Note: NOTES: beta oxidation

610. fatty acid beta oxidation(C14:3-->C12:3)x (FAOXC143C123x)
   5,8,11-tetradecatrienoylcoa + coenzyme A(4-) + H2O + NAD(1-) + dioxygen -> 3,6,9-dodecatrienoylcoa + acetyl-CoA(4-) + hydrogen peroxide + H+ + NADH(2-)  (peroxisome)
   Genes: HGNC:119 and HGNC:3247 and HGNC:5213 and HGNC:82
   Note: NOTES: peroxisomal beta oxidation reaction.

611. isomerization(C12:3)x (FAOXC123x)
   3,6,9-dodecatrienoylcoa -> 2,6,9-dodecatrienoylcoa  (peroxisome)
   Genes: HGNC:14601 or HGNC:3247
   Note: NOTES: delta-3-cis-delta2-trans isomerase

612. fatty acid beta oxidation(C12:3-->C10:2)x (FAOXC123C102x)
   2,6,9-dodecatrienoylcoa + coenzyme A(4-) + H2O + NAD(1-) -> acetyl-CoA(4-) + 4,7-decadienoylcoa + H+ + NADH(2-)  (peroxisome)
   Genes: HGNC:3247 and HGNC:5213 and HGNC:82
   Note: NOTES: beta oxidation

613. fatty acid beta oxidation(C10:2-->C10:3)x (FAOXC102C103x)
   4,7-decadienoylcoa + dioxygen -> 2,4,7-decatrienoylcoa + hydrogen peroxide  (peroxisome)
   Genes: HGNC:119
   Note: NOTES: peroxisomal acyl coA oxidase reaction.

614. fatty acid beta oxidation(C10:3-->C10:2)x (FAOXC103C102x)
   2,4,7-decatrienoylcoa + H+ + NADPH(4-) -> 3,7-decadienoylcoa + NADP(3-)  (peroxisome)
   Genes: HGNC:2754
   Note: NOTES: 2,4-dienoyl coA reductase

615. isomerization(C10:2)x (FAOXC102x)
   3,7-decadienoylcoa -> 2,7-decadienoylcoa  (peroxisome)
   Genes: HGNC:14601 or HGNC:3247
   Note: NOTES: delta3-cis->delta 2-trans isomerase

616. fatty acid beta oxidation(C10:2-->C8:1)x (FAOXC102C81x)
   2,7-decadienoylcoa + coenzyme A(4-) + H2O + NAD(1-) -> acetyl-CoA(4-) + H+ + NADH(2-) + 5-octenoylcoa  (peroxisome)
   Genes: HGNC:3247 and HGNC:5213 and HGNC:82
   Note: NOTES: peroxisomal beta oxidation reaction.

617. fatty acid beta oxidation(C8:1-->C6:1)x (FAOXC81C61x)
   coenzyme A(4-) + H2O + NAD(1-) + dioxygen + 5-octenoylcoa -> acetyl-CoA(4-) + hydrogen peroxide + H+ + 3-hexenoylcoa + NADH(2-)  (peroxisome)
   Genes: HGNC:119 and HGNC:3247 and HGNC:5213 and HGNC:82
   Note: NOTES: peroxisomal beta oxidation reaction.

618. isomerization(C6:1)x (FAOXC61x)
   4 H+ + 3-hexenoylcoa -> trans-hex-2-enoyl-CoA  (peroxisome)
   Genes: HGNC:14601 or HGNC:3247
   Note: NOTES: delta3-cis->delta 2-trans isomerase

619. fatty acid beta oxidation(C6:1-->C4:0)x (FAOXC61C4x)
   coenzyme A(4-) + H2O + trans-hex-2-enoyl-CoA + NAD(1-) -> acetyl-CoA(4-) + butyryl-CoA(4-) + 5 H+ + NADH(2-)  (peroxisome)
   Genes: HGNC:3247 and HGNC:5213 and HGNC:82
   Note: NOTES: peroxisomal beta oxidation reaction.the butyryl coA is then transported to mitochondria, where it is further oxidized.

620. Beta oxidation of long chain fatty acid (FAOXC2242046x), EC 4.2.1.74
   (7Z,10Z,13Z,16Z)-docosatetraenoyl-CoA(4-) + coenzyme A(4-) + H2O + NAD(1-) + dioxygen -> acetyl-CoA(4-) + arachidonoyl-CoA(4-) + hydrogen peroxide + H+ + NADH(2-)  (peroxisome)
   Genes: (HGNC:10606 and HGNC:119 and (HGNC:3247 or HGNC:5213)) or (HGNC:119 and (HGNC:3247 or HGNC:5213) and HGNC:82)
   Note: NOTES: _1 round beta ox - in peroxisome, no fad, 1ste set of beta-ox is by acyl-coa oxidase (passes electrons directly to o2 -> h2o2) peroxisomal (very long chain FA) c22:4,n-6 -> c20:4, n-6 - final '6' in abbreviation indicates omega6 FA 4 step FAO lumped for 2 rounds  also includes EC 1.1.1.35, 1.1.1.211, 1.3.3.6, 4.2.1.17, 4.2.1.74 NJ

621. Palmitoyl-CoA:L-carnitine O-palmitoyltransferase Fatty acid metabolism EC:2.3.1.21 (r0443)
   arachidonoyl-CoA(4-) + (R)-carnitine -> C20:4 carnitine + coenzyme A(4-)  (peroxisome)

622. Beta oxidation of long chain fatty acid (FAOXC2251836x), EC 4.2.1.74
   2 coenzyme A(4-) + docosa-4,7,10,13,16-pentaenoyl coenzyme A + 2 H2O + 2 NAD(1-) -> 2 acetyl-CoA(4-) + 2 H+ + gamma-linolenoyl-CoA(4-) + 2 NADH(2-)  (peroxisome)
   Genes: (HGNC:119 and HGNC:3247 and HGNC:82) or (HGNC:119 and HGNC:5213 and HGNC:82)
   Note: NOTES: _2 rounds of beta-ox, plus a loss of 2 degrees of desatuartion, so no fad is oxidized - in peroxisome, no fad, 1ste set of beta-ox is by acyl-coa oxidase (passes electrons directly to o2 -> h2o2) peroxisomal (very long chain FA) c22:5,n-6 -> c18:3, n-6 - final '6' in abbreviation indicates omega6 FA 4 step FAO lumped for 2 rounds  also includes EC 1.1.1.35, 1.1.1.211, 1.3.3.6, 4.2.1.17, 4.2.1.74 NJ

623. RE2997 (RE2997X), EC 1.3.3.6
   gamma-linolenoyl-CoA(4-) + dioxygen -> 2E,6Z,9Z,12Z-octadecatetraenoyl-CoA + hydrogen peroxide  (peroxisome)
   Genes: HGNC:119 or HGNC:120 or HGNC:121

624. RE2990 (RE2990X), EC 4.2.1.17
   2E,6Z,9Z,12Z-octadecatetraenoyl-CoA + H2O <-> 3(S)-hydroxy-6Z,9Z,12Z-octadecatrienoyl-CoA  (peroxisome)
   Genes: HGNC:3247

625. Beta oxidation of long chain fatty acid (FAOXC2252053x), EC 4.2.1.74
   coenzyme A(4-) + docosa-4,7,10,13,16-pentaenoyl coenzyme A + H2O + NAD(1-) + dioxygen -> acetyl-CoA(4-) + hydrogen peroxide + H+ + NADH(2-) + (5Z,8Z,11Z,14Z,17Z)-icosapentaenoyl-CoA(4-)  (peroxisome)
   Genes: (HGNC:119 and HGNC:3247 and HGNC:82) or (HGNC:119 and HGNC:5213 and HGNC:82)
   Note: NOTES: _1 round beta ox - in peroxisome, no fad, 1ste set of beta-ox is by acyl-coa oxidase (passes electrons directly to o2 -> h2o2) peroxisomal (very long chain FA) c22:5,n-3 -> c20:5, n-3 - final '3' in abbreviation indicates omega3 FA 4 step FAO lumped for 2 rounds  also includes EC 1.1.1.35, 1.1.1.211, 1.3.3.6, 4.2.1.17, 4.2.1.74 NJ

626. Beta oxidation of long chain fatty acid (FAOXC2442246x), EC 4.2.1.74
   coenzyme A(4-) + H2O + NAD(1-) + dioxygen + tetracosatetraenoyl coenzyme A -> acetyl-CoA(4-) + (7Z,10Z,13Z,16Z)-docosatetraenoyl-CoA(4-) + hydrogen peroxide + H+ + NADH(2-)  (peroxisome)
   Genes: (HGNC:10606 and HGNC:119 and (HGNC:3247 or HGNC:5213)) or (HGNC:119 and (HGNC:3247 or HGNC:5213) and HGNC:82)
   Note: NOTES: _1 round beta ox - - in peroxisome, no fad, 1ste set of beta-ox is by acyl-coa oxidase (passes electrons directly to o2 -> h2o2) peroxisomal (very long chain FA) c24:4,n-6 -> c22:4, n-6 - final '6' in abbreviation indicates omega6 FA 4 step FAO lumped for 2 rounds  also includes EC 1.1.1.35, 1.1.1.211, 1.3.3.6, 4.2.1.17, 4.2.1.74 NJ

627. peroxisomal acyl-CoA thioesterase (PTE5x), EC 3.1.2.-
   (7Z,10Z,13Z,16Z)-docosatetraenoyl-CoA(4-) + H2O -> all-cis-docosa-7,10,13,16-tetraenoic acid + coenzyme A(4-) + H+  (peroxisome)
   Genes: HGNC:18431

628. Beta oxidation of long chain fatty acid (FAOXC2452253x), EC 4.2.1.74
   coenzyme A(4-) + H2O + NAD(1-) + dioxygen + (6Z,9Z,12Z,15Z,18Z)-tetracosapentaenoyl-CoA -> acetyl-CoA(4-) + (7Z,10Z,13Z,16Z,19Z)-docosapentaenoyl-CoA(4-) + hydrogen peroxide + H+ + NADH(2-)  (peroxisome)
   Genes: (HGNC:10606 and HGNC:119 and (HGNC:3247 or HGNC:5213)) or (HGNC:119 and (HGNC:3247 or HGNC:5213) and HGNC:82)
   Note: NOTES: - in peroxisome, no fad, 1ste set of beta-ox is by acyl-coa oxidase (passes electrons directly to o2 -> h2o2) confusing name, sorry - accounting for omega3 vs omega6 FA peroxisomal (very long chain FA) c24:5,n-3 -> c22:5, n-3 4 step FAO lumped also includes EC 1.1.1.35, 1.1.1.211, 1.3.3.6, 4.2.1.17, 4.2.1.74 NJ

629. Beta oxidation of long chain fatty acid (FAOXC2452256x), EC 4.2.1.74
   coenzyme A(4-) + H2O + NAD(1-) + dioxygen + (6Z,9Z,12Z,15Z,18Z)-tetracosapentaenoyl-CoA(4-) -> acetyl-CoA(4-) + docosa-4,7,10,13,16-pentaenoyl coenzyme A + hydrogen peroxide + H+ + NADH(2-)  (peroxisome)
   Genes: (HGNC:10606 and HGNC:119 and (HGNC:3247 or HGNC:5213)) or (HGNC:119 and (HGNC:3247 or HGNC:5213) and HGNC:82)
   Note: NOTES: peroxisomal (very long chain FA) - - in peroxisome, no fad, 1ste set of beta-ox is by acyl-coa oxidase (passes electrons directly to o2 -> h2o2) c24:5,n-6 -> c22:5, n-6 4 step FAO lumped also includes EC 1.1.1.35, 1.1.1.211, 1.3.3.6, 4.2.1.17, 4.2.1.74 NJ

630. fatty acid beta oxidation(C22:5-->C22:6)x (FAOXC225C226x)
   docosa-4,7,10,13,16-pentaenoyl coenzyme A + dioxygen -> 2,4,7,10,13,16-docosahexenoylcoa + hydrogen peroxide  (peroxisome)
   Genes: HGNC:119
   Note: NOTES: peroxisomal acyl coA oxidase reaction.

631. fatty acid beta oxidation(C22:6-->C22:5)x (FAOXC226C225x)
   2,4,7,10,13,16-docosahexenoylcoa + H+ + NADPH(4-) -> 3,7,10,13,16-docosapentenoylcoa + NADP(3-)  (peroxisome)
   Genes: HGNC:2754
   Note: NOTES: 2,4-dienoyl coA reductase

632. isomerization(C22:5)x (FAOXC225x)
   3,7,10,13,16-docosapentenoylcoa -> 2,7,10,13,16-docosapentenoylcoa  (peroxisome)
   Genes: HGNC:14601 or HGNC:3247
   Note: NOTES: delta3-cis->delta 2-trans isomerase

633. fatty acid beta oxidation(C22:5-->C20:4)x (FAOXC225C204x)
   2,7,10,13,16-docosapentenoylcoa + coenzyme A(4-) + H2O + NAD(1-) -> acetyl-CoA(4-) + 5,8,11,14-eicosatetraenoylcoa + H+ + NADH(2-)  (peroxisome)
   Genes: HGNC:3247 and HGNC:5213 and HGNC:82
   Note: NOTES: peroxisomal beta oxidation

634. fatty acid beta oxidation(C20:4-->C20:5)x (FAOXC204C205x)
   5,8,11,14-eicosatetraenoylcoa + dioxygen -> 2,5,8,11,14-eicosapentaenoylcoa + hydrogen peroxide  (peroxisome)
   Genes: HGNC:119
   Note: NOTES: peroxisomal acyl coA oxidase reaction.

635. fatty acid beta oxidation(C20:5-->C18:4)x (FAOXC205C184x)
   coenzyme A(4-) + 2,5,8,11,14-eicosapentaenoylcoa + H2O + NAD(1-) -> 3,6,9,12-octadecatetraenoylcoa + acetyl-CoA(4-) + H+ + NADH(2-)  (peroxisome)
   Genes: HGNC:3247 and HGNC:5213 and HGNC:82
   Note: NOTES: peroxisomal beta oxidation reaction

636. isomerization(C18:4)x (FAOXC184x)
   3,6,9,12-octadecatetraenoylcoa -> 2,6,9,12-octadecatetraenoylcoa  (peroxisome)
   Genes: HGNC:14601 or HGNC:3247
   Note: NOTES: delta3-cis->delta 2-trans isomerase

637. fatty acid beta oxidation(C18:4-->C16:3)x (FAOXC184C163x)
   2,6,9,12-octadecatetraenoylcoa + coenzyme A(4-) + H2O + NAD(1-) -> 4,7,10-hexadecatrienoylcoa + acetyl-CoA(4-) + H+ + NADH(2-)  (peroxisome)
   Genes: HGNC:3247 and HGNC:5213 and HGNC:82
   Note: NOTES: peroxisomal beta oxidation reaction

638. fatty acid beta oxidation(C16:3-->C16:4)x (FAOXC163C164x)
   4,7,10-hexadecatrienoylcoa + dioxygen -> hydrogen peroxide + 2,4,7,10-hexadecatetraenoylcoa  (peroxisome)
   Genes: HGNC:119
   Note: NOTES: peroxisomal acyl coA oxidase reaction.

639. fatty acid beta oxidation(C16:4-->C16:3)x (FAOXC164C163x)
   H+ + 2,4,7,10-hexadecatetraenoylcoa + NADPH(4-) -> 3,7,10-hexadecatrienoylcoa + NADP(3-)  (peroxisome)
   Genes: HGNC:2754
   Note: NOTES: 2,4-dienoyl coA reductase

640. isomerization(C16:3)x (FAOXC163x)
   3,7,10-hexadecatrienoylcoa -> 2,7,10-hexadecatrienoylcoa  (peroxisome)
   Genes: HGNC:14601 or HGNC:3247
   Note: NOTES: delta3-cis->delta 2-trans isomerase

641. fatty acid beta oxidation(C16:3-->C14:2)x (FAOXC163C142x)
   2,7,10-hexadecatrienoylcoa + coenzyme A(4-) + H2O + NAD(1-) -> acetyl-CoA(4-) + H+ + NADH(2-) + (3E,5Z)-tetradecadienoyl-CoA(4-)  (peroxisome)
   Genes: HGNC:3247 and HGNC:5213 and HGNC:82
   Note: NOTES: peroxisomal beta oxidation reaction

642. fatty acid beta oxidation(C14:2-->C12:2)x (FAOXC142C122x)
   coenzyme A(4-) + H2O + NAD(1-) + dioxygen + (3E,5Z)-tetradecadienoyl-CoA(4-) -> (3Z,6Z)-dodecadienoyl-CoA(4-) + acetyl-CoA(4-) + hydrogen peroxide + H+ + NADH(2-)  (peroxisome)
   Genes: HGNC:119 and HGNC:3247 and HGNC:5213 and HGNC:82
   Note: NOTES: peroxisomal beta oxidation reaction

643. isomerization(C12:2)x (FAOXC122x)
   (3Z,6Z)-dodecadienoyl-CoA(4-) + 4 H+ -> 2,6-dodecadienoylcoa  (peroxisome)
   Genes: HGNC:14601 or HGNC:3247
   Note: NOTES: delta3-cis->delta 2-trans isomerase

644. fatty acid beta oxidation(C12:2-->C10:1)x (FOAXC122C101x)
   2,6-dodecadienoylcoa + coenzyme A(4-) + H2O + NAD(1-) -> acetyl-CoA(4-) + cis-dec-4-enoyl-CoA + H+ + NADH(2-)  (peroxisome)
   Genes: HGNC:3247 and HGNC:5213 and HGNC:82
   Note: NOTES: peroxisomal beta oxidation

645. RE1519 (RE1519X), EC 1.3.99.13
   cis-dec-4-enoyl-CoA + FAD -> (2-trans,4-cis)-deca-2,4-dienoyl-CoA + FADH2(2-)  (peroxisome)

646. fatty acid beta oxidation(C10:2-->C10:1)x (FAOXC102C101x)
   (2-trans,4-cis)-deca-2,4-dienoyl-CoA + NADPH(4-) -> trans-dec-3-enoyl-CoA(4-) + 3 H+ + NADP(3-)  (peroxisome)
   Genes: HGNC:2754
   Note: NOTES: 2,4-dienoyl coA reductase

647. isomerization(C10:1)x (FAOXC101x)
   trans-dec-3-enoyl-CoA(4-) -> trans-dec-2-enoyl-CoA(4-)  (peroxisome)
   Genes: HGNC:14601 or HGNC:3247
   Note: NOTES: delta3-cis->delta 2-trans isomerase

648. fatty acid beta oxidation(C10:1-->C10:2)x (FAOXC101C102x)
   cis-dec-4-enoyl-CoA + dioxygen -> (2-trans,4-cis)-deca-2,4-dienoyl-CoA + hydrogen peroxide  (peroxisome)
   Genes: HGNC:119
   Note: NOTES: peroxisomal acyl coA oxidase reaction.

649. Beta oxidation of long chain fatty acid (FAOXC246226x), EC 4.2.1.74
   coenzyme A(4-) + H2O + NAD(1-) + dioxygen + (6Z,9Z,12Z,15Z,18Z,21Z)-tetracosahexaenoyl-CoA(4-) -> acetyl-CoA(4-) + docosahexaenoyl-CoA(4-) + hydrogen peroxide + H+ + NADH(2-)  (peroxisome)
   Genes: (HGNC:10606 and HGNC:119 and (HGNC:3247 or HGNC:5213)) or (HGNC:119 and (HGNC:3247 or HGNC:5213) and HGNC:82)
   Note: NOTES: peroxisomal (very long chain FA) - - in peroxisome, no fad, 1ste set of beta-ox is by acyl-coa oxidase (passes electrons directly to o2 -> h2o2) c24:6 -> c22:6 4 step FAO lumped also includes EC 1.1.1.35, 1.1.1.211, 1.3.3.6, 4.2.1.17, 4.2.1.74 NJ

650. Beta oxidation of long chain fatty acid (FAOXC260240x), EC 4.2.1.74
   coenzyme A(4-) + H2O + hexacosanoyl-CoA(4-) + NAD(1-) + dioxygen -> acetyl-CoA(4-) + hydrogen peroxide + H+ + tetracosanoyl-CoA(4-) + NADH(2-)  (peroxisome)
   Genes: (HGNC:10606 and HGNC:119 and (HGNC:3247 or HGNC:5213)) or (HGNC:119 and (HGNC:3247 or HGNC:5213) and HGNC:82)
   Note: NOTES: peroxisomal (very long chain FA) - in peroxisome, no fad, 1ste set of beta-ox is by acyl-coa oxidase (passes electrons directly to o2 -> h2o2) c26:0 -> c24:0 4 step FAO lumped also includes EC 1.1.1.35, 1.1.1.211, 1.3.3.6, 4.2.1.17, 4.2.1.74 -> into pmtcoa NJ

651. Palmitoyl-CoA hydrolase Fatty acid elongation in mitochondria EC:3.1.2.22 EC:3.1.2.2 (r0308)
   arachidonate + coenzyme A(4-) + H+ -> arachidonoyl-CoA(4-) + H2O  (peroxisome)
   Genes: HGNC:18431 or HGNC:19748 or HGNC:24157 or HGNC:33128 or HGNC:9325 or HGNC:9326

652. RE2985 (RE2985X), EC 1.3.3.6
   arachidonoyl-CoA(4-) + dioxygen -> 2-trans-cis,cis,cis,cis-4,8,11,14-eicosapentaenoyl-CoA + hydrogen peroxide  (peroxisome)
   Genes: HGNC:119 or HGNC:120 or HGNC:121

653. RE2995 (RE2995X), EC 5.3.3.8
   2-trans-cis,cis,cis,cis-4,8,11,14-eicosapentaenoyl-CoA <-> trans-3-cis-5,8,11,14-eicosapentaenoyl-CoA  (peroxisome)
   Genes: HGNC:14601 or HGNC:3149 or HGNC:3247

654. Palmitoyl-CoA:L-carnitine O-palmitoyltransferase Fatty acid metabolism EC:2.3.1.21 (r0433)
   O-malonylcarnitine + coenzyme A(4-) -> (R)-carnitine + H+ + malonyl-CoA(5-)  (peroxisome)
   Genes: HGNC:2342 or HGNC:2366

655. Palmitoyl-CoA:L-carnitine O-palmitoyltransferase Fatty acid metabolism EC:2.3.1.21 (r0440)
   (R)-carnitine + linoleoyl-CoA -> O-linoelaidylcarnitine + coenzyme A(4-)  (peroxisome)

656. RE3075 (RE3075X), EC 6.2.1.24
   (3S,7R,11R)-phytanate + ATP(4-) + coenzyme A(4-) <-> 3(S)-phytanoyl-CoA + AMP(2-) + diphosphate(3-)  (peroxisome)
   Genes: HGNC:10996
   Note: NOTES: IT - fixed proton

657. RE3066 (RE3066X), EC 1.14.11.18
   3(S)-phytanoyl-CoA + 2-oxoglutarate(2-) + 4 H+ + dioxygen -> 2-hydroxyphytanoyl-CoA + CO2 + succinate(2-)  (peroxisome)
   Genes: HGNC:8940

658. transport of succinate by diffusion (SUCCTD)
   succinate(2-) [peroxisome] <-> succinate(2-) [cytoplasm]
   Note: NOTES: simple diffusion of fatty acids freely across membranes

659. production of adipoyl carnitine (ADPCOACROT)
   adipoyl-CoA + (R)-carnitine <-> adipoyl carnitine + coenzyme A(4-)  (peroxisome)
   Genes: HGNC:2366
   Note: NOTES: alternatively peroxisomal carnitine O-octanoyltransferase may convert adipoyl coa into adipoyl carnitine and excreted out. Thioesterases and CRAT/CROT show same substrate specificty and similar Vmax and Km values, however author suggested there is no competition as they are expressed differentially in different tissues.

660. fatty acid beta oxidation(C10DC-->C8DC) (FAOXC10DCC8DCx)
   coenzyme A(4-) + H2O + NAD(1-) + dioxygen + sebacoylcoa -> acetyl-CoA(4-) + hydrogen peroxide + H+ + NADH(2-) + suberylcoa  (peroxisome)
   Genes: HGNC:119 and HGNC:3247 and HGNC:5213 and HGNC:82

661. fatty acid beta oxidation(C8DC-->C6DC)x (FAOXC8DCC6DCx)
   coenzyme A(4-) + H2O + NAD(1-) + dioxygen + suberylcoa -> acetyl-CoA(4-) + adipoyl-CoA + hydrogen peroxide + H+ + NADH(2-)  (peroxisome)
   Genes: HGNC:119 and HGNC:3247 and HGNC:5213 and HGNC:82

662. thioesterification of adipoyl coA for release into cytosol (ADPCOAPTE)
   adipoyl-CoA + H2O -> adipic acid + coenzyme A(4-) + H+  (peroxisome)
   Genes: HGNC:15919
   Note: NOTES: human peroxisomal thioesterases are ACOT-4 and ACOT-8. ACOT 4 is specific for C4DC and C5DC, where as ACOT-8 catalyzes wide range of substrates. One proton added to the product for balancing

663. transport into cytosol (diffusion) (ADPACTD)
   adipic acid [peroxisome] <-> adipic acid [cytoplasm]
   Note: NOTES: simple diffusion of fatty acids freely across membranes

664. fatty acid beta oxidation(C11br-->C9br)x (FAOXC11BRC9BRx)
   coenzyme A(4-) + H2O + NAD(1-) + dioxygen + 2,6,10-trimethyl undecanoylcoa -> 4,8 dimethylnonanoyl-CoA + hydrogen peroxide + H+ + NADH(2-) + propionyl-CoA(4-)  (peroxisome)
   Genes: HGNC:121 and HGNC:3247 and HGNC:5213 and HGNC:82
   Note: NOTES: In Recon 1, the neutral formula for dmnoncoa should be corrected to C32H56N7O17P3S (HMDB11604) and charged formula to C32H52N7O17P3S with -4 as the charge. Therefore the reaction appears unbalanced here.

665. fatty acid beta oxidation(C12DC-->C10DC)x (FAOXC12DCC10DCx)
   dodecanedioylcoa + coenzyme A(4-) + H2O + NAD(1-) + dioxygen -> acetyl-CoA(4-) + hydrogen peroxide + H+ + NADH(2-) + sebacoylcoa  (peroxisome)
   Genes: HGNC:119 and HGNC:3247 and HGNC:5213 and HGNC:82

666. production of sebacoyl carnitine (SEBCOACROT)
   (R)-carnitine + sebacoylcoa <-> sebacoyl carnitine + coenzyme A(4-)  (peroxisome)
   Genes: HGNC:2366
   Note: NOTES: alternatively peroxisomal carnitine O-octanoyltransferase may convert adipoyl coa into adipoyl carnitine and excreted out. Thioesterases and CRAT/CROT show same substrate specificty and similar Vmax and Km values, however author suggested there is no competition as they are expressed differentially in different tissues.

667. production of dodecanedioyl carnitine (FAOXC12DCx)
   dodecanedioylcoa + (R)-carnitine <-> dodecanedioyl carnitine + coenzyme A(4-)  (peroxisome)
   Genes: HGNC:2366
   Note: NOTES: alternatively peroxisomal carnitine O-octanoyltransferase may convert adipoyl coa into adipoyl carnitine and excreted out. Thioesterases and CRAT/CROT show same substrate specificty and similar Vmax and Km values, however author suggested there is no competition as they are expressed differentially in different tissues.

668. fatty acid beta oxidation(C13br-->C11br)x (FAOXC13BRC11BRx)
   coenzyme A(4-) + H2O + NAD(1-) + dioxygen + 4,8,12-trimethyltridecanoyl-CoA(4-) -> acetyl-CoA(4-) + hydrogen peroxide + H+ + NADH(2-) + 2,6,10-trimethyl undecanoylcoa  (peroxisome)
   Genes: HGNC:121 and HGNC:3247 and HGNC:5213 and HGNC:82

669. fatty acid beta xoidation(C14:1-->C12:1)x (FAOXC141C121x)
   coenzyme A(4-) + H2O + NAD(1-) + dioxygen + 5-tetradecenoylcoa -> acetyl-CoA(4-) + cis-dodec-3-enoyl-CoA(4-) + hydrogen peroxide + H+ + NADH(2-)  (peroxisome)
   Genes: HGNC:119 and HGNC:3247 and HGNC:5213 and HGNC:82

670. isomerization(C12:1)x (FAOXC121x)
   cis-dodec-3-enoyl-CoA(4-) -> trans-dodec-2-enoyl-CoA(4-)  (peroxisome)
   Genes: HGNC:14601 or HGNC:3247

671. fatty acid beta oxidation(C14DC-->C12DC)x (FAOXC14DCC12DCx)
   tetradecanedioylcoa + coenzyme A(4-) + H2O + NAD(1-) + dioxygen -> acetyl-CoA(4-) + dodecanedioylcoa + hydrogen peroxide + H+ + NADH(2-)  (peroxisome)
   Genes: HGNC:119 and HGNC:3247 and HGNC:5213 and HGNC:82
   Evidence: PMID 12651823
   Note: NOTES: as a C3DC.HMDB02095,PMID: 12651823

672. thioesterification of dodecanedioyl coa for release into cytosol (C12DCACOT)
   dodecanedioylcoa + H2O + H+ -> coenzyme A(4-) + dodecanedioic acid  (peroxisome)
   Genes: HGNC:15919
   Note: NOTES: human peroxisomal thioesterases are ACOT-4 and ACOT-8. ACOT 4 is specific for C4DC and C5DC, where as ACOT-8 catalyzes wide range of substrates. One proton added to the product for balancing

673. fatty acid activation(C15)x (FAOXC15ATPx)
   ATP(4-) + coenzyme A(4-) + pristanic acid -> AMP(2-) + diphosphate(3-) + pristanoyl-CoA  (peroxisome)
   Genes: HGNC:10996
   Evidence: PMID 11591435
   Note: NOTES: PMID:11591435

674. peroxisomal acyl-CoA thioesterase (PTE3x)
   H2O + pristanoyl-CoA -> coenzyme A(4-) + H+ + pristanic acid  (peroxisome)
   Genes: HGNC:18431

675. fatty acid beta oxidation(C15br-->C13br)x (FAOXC15BRC13BRx)
   coenzyme A(4-) + H2O + NAD(1-) + dioxygen + pristanoyl-CoA -> hydrogen peroxide + H+ + NADH(2-) + propionyl-CoA(4-) + 4,8,12-trimethyltridecanoyl-CoA(4-)  (peroxisome)
   Genes: HGNC:121 and HGNC:3247 and HGNC:5213 and HGNC:82

676. RE3084 (RE3084X), EC 1.3.3.6
   dioxygen + 4,8,12-trimethyltridecanoyl-CoA(4-) -> (4R,8R,12R)-trimethyl-2E-tridecenoyl-CoA + hydrogen peroxide  (peroxisome)
   Genes: HGNC:119 or HGNC:120 or HGNC:121

677. RE3087 (RE3087X), EC 4.2.1.17
   (4R,8R,12R)-trimethyl-2E-tridecenoyl-CoA + H2O <-> 3(R)-hydroxy-(4R,8R,12R)-trimethyl-tridecanoyl-CoA  (peroxisome)
   Genes: HGNC:3247

678. fatty acid beta xoidation(C16:1-->C14:1)x (FAOXC161C141x)
   coenzyme A(4-) + H2O + 7-hexadecenoylcoa + NAD(1-) + dioxygen -> acetyl-CoA(4-) + hydrogen peroxide + H+ + NADH(2-) + 5-tetradecenoylcoa  (peroxisome)
   Genes: HGNC:119 and HGNC:3247 and HGNC:5213 and HGNC:82

679. fatty acid activation(C16br)x (FAOXC16BRx)
   ATP(4-) + coenzyme A(4-) + phytanate -> AMP(2-) + phytanoyl-CoA(4-) + diphosphate(3-)  (peroxisome)
   Genes: HGNC:10996

680. Phytanoyl-CoA dioxygenase, peroxisomal (PHYHx), EC 1.14.11.18
   2-oxoglutarate(2-) + dioxygen + phytanoyl-CoA(4-) -> CO2 + 2-hydroxyphytanoyl-CoA(4-) + succinate(2-)  (peroxisome)
   Genes: HGNC:8940

681. 2-hydroxyphytanoyl-CoA lyase (HPCLx), EC 4.1.2
   2-hydroxyphytanoyl-CoA(4-) -> formyl-CoA(4-) + Pristanal c  (peroxisome)
   Note: NOTES: pristanal is the fatty aldehyde analog of pristanic acid Catalyzes a carbon-carbon cleavage reaction; cleaves a 2-hydroxy-3-methylacyl-CoA into formyl-CoA and a 2-methyl-branched fatty aldehyde. NJ

682. fatty acid alpha oxidation(2-Hydroxyphytanoyl-CoA)(nad)x (FAOXC15NADx)
   H2O + NAD(1-) + 2-hydroxyphytanoyl-CoA(4-) -> formyl-CoA(4-) + 2 H+ + NADH(2-) + pristanic acid  (peroxisome)
   Genes: HGNC:17856 and HGNC:403
   Evidence: PMID 11356164
   Note: NOTES: PMID: 11356164-alpha oxidation of phytanic acid in peroxisome.pristanic acid is then activated and undergoes two cycles of beta oxidation to produce 3 acetyl coA,3 propionyl coA and dimethyl nonoyl coA. This reaction can use either nadp/nad. One molecule of water at the reactant side and one proton to the product side have been added for elemental balancing.

683. peroxisomal acyl-CoA thioesterase (PTE4x)
   H2O + phytanoyl-CoA(4-) -> coenzyme A(4-) + H+ + phytanate  (peroxisome)
   Genes: HGNC:18431